Eubacterium_hallii_DSM_3353_kbase_refined (hzauzqy/Exogenous-Nutrients): Peptide metabolism
Organism: Anaerobutyricum hallii DSM 3353
18 reactions and 3 genes.

1. Hydrolysis of L-alanyl-L-aspartate
   L-alanyl-L-aspartate + H2O <=> L-alanine + L-aspartate  (cytosol)
   Genes: Eubacterium_hallii_DSM_3353.fna_assembly.RAST.CDS.2907 or Eubacterium_hallii_DSM_3353.fna_assembly.RAST.CDS.2505 or Eubacterium_hallii_DSM_3353.fna_assembly.RAST.CDS.395

2. Hydrolysis of L-alanyl-L-glutamine
   L-alanyl-L-glutamine + H2O <=> L-alanine + L-glutamine  (cytosol)
   Genes: Eubacterium_hallii_DSM_3353.fna_assembly.RAST.CDS.2907 or Eubacterium_hallii_DSM_3353.fna_assembly.RAST.CDS.2505 or Eubacterium_hallii_DSM_3353.fna_assembly.RAST.CDS.395

3. Hydrolysis of L-alanyl-L-glutamate
   L-alanyl-L-glutamate + H2O <=> L-alanine + L-glutamate  (cytosol)
   Genes: Eubacterium_hallii_DSM_3353.fna_assembly.RAST.CDS.2907 or Eubacterium_hallii_DSM_3353.fna_assembly.RAST.CDS.2505 or Eubacterium_hallii_DSM_3353.fna_assembly.RAST.CDS.395

4. Hydrolysis of L-alanylglycine
   L-alanylglycine + H2O <=> L-alanine + Glycine  (cytosol)
   Genes: Eubacterium_hallii_DSM_3353.fna_assembly.RAST.CDS.2907 or Eubacterium_hallii_DSM_3353.fna_assembly.RAST.CDS.2505 or Eubacterium_hallii_DSM_3353.fna_assembly.RAST.CDS.395

5. Hydrolysis of L-alanyl-L-histidine
   L-alanyl-L-histidine + H2O <=> L-alanine + L-histidine  (cytosol)
   Genes: Eubacterium_hallii_DSM_3353.fna_assembly.RAST.CDS.2907 or Eubacterium_hallii_DSM_3353.fna_assembly.RAST.CDS.395 or Eubacterium_hallii_DSM_3353.fna_assembly.RAST.CDS.2505

6. Hydrolysis of L-alanyl-L-leucine
   L-alanyl-L-leucine + H2O <=> L-alanine + L-leucine  (cytosol)
   Genes: Eubacterium_hallii_DSM_3353.fna_assembly.RAST.CDS.2907 or Eubacterium_hallii_DSM_3353.fna_assembly.RAST.CDS.395 or Eubacterium_hallii_DSM_3353.fna_assembly.RAST.CDS.2505

7. Hydrolysis of L-alanyl-L-threonine
   L-alanyl-L-threonine + H2O <=> L-alanine + L-threonine  (cytosol)
   Genes: Eubacterium_hallii_DSM_3353.fna_assembly.RAST.CDS.2907 or Eubacterium_hallii_DSM_3353.fna_assembly.RAST.CDS.395 or Eubacterium_hallii_DSM_3353.fna_assembly.RAST.CDS.2505

8. Hydrolysis of L-methionyl-L-alanine
   H2O + L-methionyl-L-alanine <=> L-alanine + L-methionine  (cytosol)
   Genes: Eubacterium_hallii_DSM_3353.fna_assembly.RAST.CDS.2907 or Eubacterium_hallii_DSM_3353.fna_assembly.RAST.CDS.2505 or Eubacterium_hallii_DSM_3353.fna_assembly.RAST.CDS.395

9. Hydrolysis of Glycyl-L-methionine
   Glycyl-L-methionine + H2O <=> Glycine + L-methionine  (cytosol)
   Genes: Eubacterium_hallii_DSM_3353.fna_assembly.RAST.CDS.2907 or Eubacterium_hallii_DSM_3353.fna_assembly.RAST.CDS.395 or Eubacterium_hallii_DSM_3353.fna_assembly.RAST.CDS.2505

10. Hydrolysis of Glycyl-L-asparagine
   Glycyl-L-asparagine + H2O <=> L-asparagine + Glycine  (cytosol)
   Genes: Eubacterium_hallii_DSM_3353.fna_assembly.RAST.CDS.2907 or Eubacterium_hallii_DSM_3353.fna_assembly.RAST.CDS.395 or Eubacterium_hallii_DSM_3353.fna_assembly.RAST.CDS.2505

11. Hydrolysis of Glycyl-L-aspartate
   Glycyl-L-aspartate + H2O <=> L-aspartate + Glycine  (cytosol)
   Genes: Eubacterium_hallii_DSM_3353.fna_assembly.RAST.CDS.2907 or Eubacterium_hallii_DSM_3353.fna_assembly.RAST.CDS.2505 or Eubacterium_hallii_DSM_3353.fna_assembly.RAST.CDS.395

12. Hydrolysis of Glycyl-L-glutamine
   Glycyl-L-glutamine + H2O <=> L-glutamine + Glycine  (cytosol)
   Genes: Eubacterium_hallii_DSM_3353.fna_assembly.RAST.CDS.2907 or Eubacterium_hallii_DSM_3353.fna_assembly.RAST.CDS.2505 or Eubacterium_hallii_DSM_3353.fna_assembly.RAST.CDS.395

13. Hydrolysis of Glycyl-L-glutamate
   Glycyl-L-glutamate + H2O <=> L-glutamate + Glycine  (cytosol)
   Genes: Eubacterium_hallii_DSM_3353.fna_assembly.RAST.CDS.2907 or Eubacterium_hallii_DSM_3353.fna_assembly.RAST.CDS.2505 or Eubacterium_hallii_DSM_3353.fna_assembly.RAST.CDS.395

14. Hydrolysis of Glycylleucine, EC 3.4.11.2
   Glycylleucine + H2O <=> Glycine + L-leucine  (cytosol)
   Genes: Eubacterium_hallii_DSM_3353.fna_assembly.RAST.CDS.2907 or Eubacterium_hallii_DSM_3353.fna_assembly.RAST.CDS.2505 or Eubacterium_hallii_DSM_3353.fna_assembly.RAST.CDS.395

15. Hydrolysis of Glycylphenylalanine, EC 3.4.11.2, 3.4.13
   Glycylphenylalanine + H2O <=> Glycine + L-phenylalanine  (cytosol)
   Genes: Eubacterium_hallii_DSM_3353.fna_assembly.RAST.CDS.2907 or Eubacterium_hallii_DSM_3353.fna_assembly.RAST.CDS.395 or Eubacterium_hallii_DSM_3353.fna_assembly.RAST.CDS.2505

16. Hydrolysis of Prolylglycine, EC 3.4.13.18
   Glycylproline + H2O <=> Glycine + L-proline  (cytosol)
   Genes: Eubacterium_hallii_DSM_3353.fna_assembly.RAST.CDS.2907 or Eubacterium_hallii_DSM_3353.fna_assembly.RAST.CDS.2505 or Eubacterium_hallii_DSM_3353.fna_assembly.RAST.CDS.395

17. Hydrolysis of Glycyl-L-tyrosine
   Glycyl-L-tyrosine + H2O <=> Glycine + L-tyrosine  (cytosol)
   Genes: Eubacterium_hallii_DSM_3353.fna_assembly.RAST.CDS.2907 or Eubacterium_hallii_DSM_3353.fna_assembly.RAST.CDS.2505 or Eubacterium_hallii_DSM_3353.fna_assembly.RAST.CDS.395

18. Gly-Cys aminopeptidase
   Gly-Cys + H2O => L-cysteine + Glycine  (cytosol)
   Genes: Eubacterium_hallii_DSM_3353.fna_assembly.RAST.CDS.2907 or Eubacterium_hallii_DSM_3353.fna_assembly.RAST.CDS.395 or Eubacterium_hallii_DSM_3353.fna_assembly.RAST.CDS.2505